AGORA2 Salmonella enterica subsp enterica serovar Agona str 29 O 08: Peptide metabolism
Organism: Salmonella enterica subsp enterica serovar Agona str 29 O 08
18 reactions and 9 genes.

- L-alanyl-L-aspartate + H2O <=> L-alanine + L-aspartate in the cytosol. Hydrolysis of L-alanyl-L-aspartate (EC 3.4.11.23), encoded by (SA29_RS26005 or WP_001018214.1) or SA29_RS09935 or SA29_RS15135 or SA29_RS07845 or SA29_RS08145 or (WP_000133541.1 or SA29_RS21885) or (SA29_RS08145 or SA29_RS12805).
- L-alanyl-L-glutamine + H2O <=> L-alanine + L-glutamine in the cytosol. Hydrolysis of L-alanyl-L-glutamine (EC 3.4.11.23), encoded by (WP_001018214.1 or SA29_RS26005) or SA29_RS09935 or SA29_RS15135 or SA29_RS07845 or SA29_RS08145 or (SA29_RS21885 or WP_000133541.1) or (SA29_RS08145 or SA29_RS12805).
- L-alanyl-L-glutamate + H2O <=> L-alanine + L-glutamate in the cytosol. Hydrolysis of L-alanyl-L-glutamate (EC 3.4.11.23), encoded by (WP_001018214.1 or SA29_RS26005) or SA29_RS09935 or SA29_RS15135 or SA29_RS07845 or SA29_RS08145 or (SA29_RS21885 or WP_000133541.1) or (SA29_RS08145 or SA29_RS12805).
- L-alanylglycine + H2O <=> L-alanine + Glycine in the cytosol. Hydrolysis of L-alanylglycine (EC 3.4.11.23), encoded by (SA29_RS26005 or WP_001018214.1) or SA29_RS09935 or SA29_RS15135 or SA29_RS07845 or SA29_RS08145 or (SA29_RS21885 or WP_000133541.1) or (SA29_RS12805 or SA29_RS08145).
- L-alanyl-L-histidine + H2O <=> L-alanine + L-histidine in the cytosol. Hydrolysis of L-alanyl-L-histidine (EC 3.4.11.23), encoded by (WP_001018214.1 or SA29_RS26005) or SA29_RS09935 or SA29_RS15135 or SA29_RS07845 or SA29_RS08145 or (SA29_RS21885 or WP_000133541.1) or (SA29_RS08145 or SA29_RS12805).
- L-alanyl-L-leucine + H2O <=> L-alanine + L-leucine in the cytosol. Hydrolysis of L-alanyl-L-leucine (EC 3.4.11.23), encoded by (SA29_RS26005 or WP_001018214.1) or SA29_RS09935 or SA29_RS15135 or SA29_RS07845 or SA29_RS08145 or (WP_000133541.1 or SA29_RS21885) or (SA29_RS08145 or SA29_RS12805).
- L-alanyl-L-threonine + H2O <=> L-alanine + L-threonine in the cytosol. Hydrolysis of L-alanyl-L-threonine (EC 3.4.11.23), encoded by (WP_001018214.1 or SA29_RS26005) or SA29_RS09935 or SA29_RS15135 or SA29_RS07845 or SA29_RS08145 or (SA29_RS21885 or WP_000133541.1) or (SA29_RS12805 or SA29_RS08145).
- H2O + L-methionyl-L-alanine <=> L-alanine + L-methionine in the cytosol. Hydrolysis of L-methionyl-L-alanine (EC 3.4.11.23), encoded by (WP_001018214.1 or SA29_RS26005) or SA29_RS09935 or SA29_RS15135 or SA29_RS07845 or SA29_RS08145 or (SA29_RS21885 or WP_000133541.1) or (SA29_RS12805 or SA29_RS08145).
- Glycyl-L-methionine + H2O <=> Glycine + L-methionine in the cytosol. Hydrolysis of Glycyl-L-methionine (EC 3.4.11.23), encoded by (SA29_RS26005 or WP_001018214.1) or SA29_RS09935 or SA29_RS15135 or SA29_RS07845 or SA29_RS08145 or (SA29_RS21885 or WP_000133541.1) or (SA29_RS08145 or SA29_RS12805).
- Glycyl-L-asparagine + H2O <=> L-asparagine + Glycine in the cytosol. Hydrolysis of Glycyl-L-asparagine (EC 3.4.11.23), encoded by (SA29_RS26005 or WP_001018214.1) or SA29_RS09935 or SA29_RS15135 or SA29_RS07845 or SA29_RS08145 or (WP_000133541.1 or SA29_RS21885) or (SA29_RS12805 or SA29_RS08145).
- Glycyl-L-aspartate + H2O <=> L-aspartate + Glycine in the cytosol. Hydrolysis of Glycyl-L-aspartate (EC 3.4.11.23), encoded by (SA29_RS26005 or WP_001018214.1) or SA29_RS09935 or SA29_RS15135 or SA29_RS07845 or SA29_RS08145 or (SA29_RS21885 or WP_000133541.1) or (SA29_RS08145 or SA29_RS12805).
- Glycyl-L-glutamine + H2O <=> L-glutamine + Glycine in the cytosol. Hydrolysis of Glycyl-L-glutamine (EC 3.4.11.23), encoded by (SA29_RS26005 or WP_001018214.1) or SA29_RS09935 or SA29_RS15135 or SA29_RS07845 or SA29_RS08145 or (SA29_RS21885 or WP_000133541.1) or (SA29_RS08145 or SA29_RS12805).
- Glycyl-L-glutamate + H2O <=> L-glutamate + Glycine in the cytosol. Hydrolysis of Glycyl-L-glutamate (EC 3.4.11.23), encoded by (WP_001018214.1 or SA29_RS26005) or SA29_RS09935 or SA29_RS15135 or SA29_RS07845 or SA29_RS08145 or (WP_000133541.1 or SA29_RS21885) or (SA29_RS08145 or SA29_RS12805).
- Glycylleucine + H2O <=> Glycine + L-leucine in the cytosol. Hydrolysis of Glycylleucine (EC 3.4.11.2), encoded by (WP_001018214.1 or SA29_RS26005) or SA29_RS09935 or SA29_RS15135 or SA29_RS07845 or SA29_RS08145 or (SA29_RS21885 or WP_000133541.1) or (SA29_RS08145 or SA29_RS12805).
- Glycylphenylalanine + H2O <=> Glycine + L-phenylalanine in the cytosol. Hydrolysis of Glycylphenylalanine (EC 3.4.11.2), encoded by (WP_001018214.1 or SA29_RS26005) or SA29_RS09935 or SA29_RS15135 or SA29_RS07845 or SA29_RS08145 or (SA29_RS21885 or WP_000133541.1) or (SA29_RS08145 or SA29_RS12805).
- Glycylproline + H2O <=> Glycine + L-proline in the cytosol. Hydrolysis of Prolylglycine (EC 3.4.13.18), encoded by (WP_001018214.1 or SA29_RS26005) or SA29_RS09935 or SA29_RS15135 or SA29_RS07845 or SA29_RS08145 or (SA29_RS21885 or WP_000133541.1) or (SA29_RS12805 or SA29_RS08145).
- Glycyl-L-tyrosine + H2O <=> Glycine + L-tyrosine in the cytosol. Hydrolysis of Glycyl-L-tyrosine (EC 3.4.11.23), encoded by (SA29_RS26005 or WP_001018214.1) or SA29_RS09935 or SA29_RS15135 or SA29_RS07845 or SA29_RS08145 or (SA29_RS21885 or WP_000133541.1) or (SA29_RS08145 or SA29_RS12805).
- Gly-Cys + H2O => L-cysteine + Glycine in the cytosol. Gly-Cys aminopeptidase, encoded by (SA29_RS26005 or WP_001018214.1) or SA29_RS09935 or SA29_RS15135 or SA29_RS07845 or SA29_RS08145 or (SA29_RS21885 or WP_000133541.1) or (SA29_RS12805 or SA29_RS08145).

Genes: SA29_RS26005, WP_001018214.1, SA29_RS09935, SA29_RS15135, SA29_RS07845, SA29_RS08145, WP_000133541.1, SA29_RS21885, SA29_RS12805